Exchange and demand reactions in Escherichia coli str. K-12 substr. MG1655
Subsystem of results_no_weight_file (opencobra/cobratoolbox), a genome-scale metabolic model of Escherichia coli str. K-12 substr. MG1655. It holds 304 reactions.

Boundary reactions, cytosol, leaves the system: 4-Hydroxy-benzyl alcohol; 5'-deoxyribose; Aminoacetaldehyde; 4-hydroxy-5-methyl-3(2H)-furanone; Oxamate.
Boundary reactions, extracellular space, both ways: (R)-Propane-1,2-diol; (S)-Propane-1,2-diol; 1,4-alpha-D-glucan; 1,5-Diaminopentane; 2',3'-Cyclic AMP; 2',3'-Cyclic CMP; 2',3'-Cyclic GMP; 2',3'-Cyclic UMP; 2,3-diaminopropionate; meso-2,6-Diaminoheptanedioate; 2-Dehydro-3-deoxy-D-gluconate; 3,4-Dihydroxyphenylacetaldehyde; 3'-AMP; 3'-cmp; 3'-GMP; 3-hydroxycinnamic acid; 3-(3-hydroxy-phenyl)propionate; 3'-UMP; 4-Aminobutanoate; 4-Hydroxyphenylacetaldehyde; 5-Dehydro-D-gluconate; L-alanine-D-glutamate-meso-2,6-diaminoheptanedioate-D-alanine; L-alanine-D-glutamate-meso-2,6-diaminoheptanedioate; Acetate; Acetoacetate; Acetaldehyde; N-Acetyl-D-galactosamine 1-phosphate; N-Acetyl-D-galactosamine; N-Acetyl-D-glucosamine 1-phosphate; N-Acetyl-D-glucosamine; N-Acetyl-D-mannosamine; N-Acetylmuramate; N-Acetylneuraminate; 4-Amino-4-deoxy-L-arabinose modified core oligosaccharide lipid A; O-Acetyl-L-serine; Adenine; Adenosine; Adenosylcobalamin; silver; Agmatine; 2-Oxoglutarate; beta-Alanine; D-Alanine; L-Alanine; D-Alanyl-D-alanine; D-Allose; Allantoin; AMP; N-Acetyl-D-glucosamine(anhydrous)N-Acetylmuramic acid; L-Arabinose; aerobactin minus Fe3; Aerobactin; L-Arginine; L-Ascorbate; L-Asparagine; arsenite; L-Aspartate; Butyrate (n-C4:0); butanesulfonate; Calcium; Cobinamide; Cob(I)alamin; Cadmium; Cys-Gly; Choline; Citrate; Chloride; CMP; CO2; Co2+; core oligosaccharide lipid A; coprogen; coprogen unloaded (no Fe(III)); L-Carnitine; Cytosine; Cu2+; Cu+; Hydrogen cyanide; Cyanate; D-Cysteine; L-Cysteine; Cytidine; Deoxyadenosine; dAMP; Decanoate (n-C10:0); dCMP; Deoxycytidine; Dodecanoate (n-C12:0); dGMP; Deoxyguanosine; Dihydroxyacetone; dIMP; Deoxyinosine; Dimethyl sulfide; Dimethyl sulfoxide; Dopamine; dTMP; dUMP; Deoxyuridine; (enterobacterial common antigen)x4 core oligosaccharide lipid A; phosphoethanolamine KDO(2)-lipid (A); Enterochelin; Ethanolamine; ethanesulfonate; Ethanol; D-Fructose 6-phosphate; Formaldehyde; Fe2+; Fe3+; Fe(III)dicitrate; ferric 2,3-dihydroxybenzoylserine; Fe(III)hydroxamate; Fe(III)hydoxamate, unloaded; Ferrichrome; Ferrichrome minus Fe(III); Fe-enterobactin; ferroxamine; ferroxamine minus Fe(3); Formate; D-Fructose; fructoselysine; D-Fructuronate; L-Fucose; Fumarate; D-Glucose 1-phosphate; sn-Glycero-3-phosphocholine; sn-Glycero-3-phosphoethanolamine; Glycerophosphoglycerol; sn-Glycero-3-phospho-1-inositol; Glycerophosphoserine; D-Glucose 6-phosphate; alpha-D-Galactose 1-phosphate; D-Galactose; beta D-Galactose; D-Galactarate; D-Galactonate; L-Galactonate; Galactitol; D-Galacturonate; D-Glucosamine 6-phosphate; D-Glucosamine; gamma-butyrobetaine; GDP; D-Glucose; D-Gluconate; D-Glucarate; D-Glucuronate 1-phosphate; D-Glucuronate; L-Glutamine; L-Glutamate.
Boundary reactions, extracellular space, both ways: Glycine; D-Glyceraldehyde; Glycine betaine; Glycerol 2-phosphate; Glycerol 3-phosphate; Glycerol; (R)-Glycerate; Glycolate; GMP; Guanosine; Oxidized glutathione; Reduced glutathione; GTP; Guanine; H2; Hydrogen peroxide; H2O; Hydrogen sulfide; H+; hepta-acylated core oligosaccharide lipid A (E. coli); hepta-acylated KDO(2)-lipid (A); Hexadecanoate (n-C16:0); Hexadecenoate (n-C16:1); Hg2+; L-Histidine; L-Homoserine; Hexanoate (n-C6:0); Hypoxanthine; L-Idonate; L-Isoleucine; IMP; Indole; myo-Inositol; Inosine; Isethionic acid; potassium; KDO(2)-lipid IV(A); D-Lactate; L-Lactate; Lactose; L-Leucine; KDO(2)-lipid (A); cold adapted KDO(2)-lipid (A); L-Lysine; L-Lyxose; D-Malate; L-Malate; Maltose; Maltohexaose; Maltopentaose; Maltotriose; Maltotetraose; D-Mannose 6-phosphate; D-Mannose; 2(alpha-D-Mannosyl)-D-glycerate; Melibiose; D-Methionine; L-Methionine; L-methionine-R-sulfoxide; L-Methionine Sulfoxide; magnesium; myo-Inositol hexakisphosphate; S-Methyl-L-methionine; Mn2+; D-Mannitol; Molybdate; methanesulfonate; Nitrous oxide; Sodium; Nicotinate; Ammonium; nickel; NMN; Nitrite; Nitrate; Nitric oxide; (O16 antigen)x4 core oligosaccharide lipid A; O2; Superoxide anion; octadecanoate (n-C18:0); octadecenoate (n-C18:1); octanoate (n-C8:0); Ornithine; Orotate; Phenylacetaldehyde; Phenethylamine; L-Phenylalanine; Protoheme; Phosphate; (R)-Pantothenate; Propionate (n-C3:0); Propanal; Phenylpropanoate; Phosphonate; L-Proline; L-Prolinylglycine; psicoselysine; O-Phospho-L-serine; Putrescine; Pyruvate; alpha-D-Ribose 5-phosphate; D-Ribose; L-Rhamnose; D-Sorbitol; D-Serine; L-Serine; Shikimate; sulfur dioxide; Sulfite; Sulfate; Spermidine; Succinate; Sucrose; sulfoacetate; L-tartrate; Taurine; Thiocyanate; Thiamin; L-Threonine; L-Threonine O-3-phosphate; Thymine; Thymidine; trimethylamine; Trimethylamine N-oxide; Trehalose; L-Tryptophan; Thiosulfate; tetradecanoate (n-C14:0); tetradecenoate (n-C14:1); tungstate; Tyramine; L-Tyrosine; Phosphotyrosine; UDP-N-acetyl-D-glucosamine; UDP-N-acetyl-D-galactosamine; UDPglucose; UDPgalactose; UDP-D-glucuronate; UMP; Uracil; Urea; Uridine; L-Valine; Xanthine; Xanthosine 5'-phosphate; Xanthosine; D-Xylose; L-Xylulose; Zinc.